Athaliana_plastid_Thylakoid_Reconstruction_ComplexFix_070224 (samseaver/RNASeq_Enzyme_Abundance): Reactions with no subsystem
Organism: Arabidopsis thaliana
12 reactions and 27 genes.

1. PPTT, EC 2.5.1.-, 2.5.1.33
   pendp + Isopentenyldiphosphate -> PPi + H+ + all-trans-Hexaprenyl diphosphate  (d0)
   Genes: SPS2 [AT1G17050] or SPS1 [AT1G78510] or GPS1 [AT2G34630]

2. trans-hexaprenyltranstransferase, EC 2.5.1.-, 2.5.1.30
   all-trans-Hexaprenyl diphosphate + Isopentenyldiphosphate -> all-trans-Heptaprenyl diphosphate + PPi + H+  (d0)
   Genes: SPS2 [AT1G17050] or SPS1 [AT1G78510] or GPS1 [AT2G34630]

3. OPPSYN-RXN, EC 2.5.1.-
   Isopentenyldiphosphate + all-trans-Heptaprenyl diphosphate -> Farnesylfarnesylgeraniol + PPi + H+  (d0)
   Genes: SPS2 [AT1G17050] or SPS1 [AT1G78510] or GPS1 [AT2G34630]

4. (E)-octaprenyl-diphosphate:isopentenyl-diphosphate, EC 2.5.1.-, 2.5.1.84, 2.5.1.85
   Isopentenyldiphosphate + Farnesylfarnesylgeraniol -> PPi + H+ + Solanesyl diphosphate  (d0)
   Genes: SPS2 [AT1G17050] or SPS1 [AT1G78510] or GPS1 [AT2G34630]

5. (E)-nonaprenyl-diphosphate:isopentenyl-diphosphatenonaprenyltranstransferase, EC 2.5.1.-
   Solanesyl diphosphate + Isopentenyldiphosphate -> all trans Decaprenyl diphosphate + PPi + H+  (d0)
   Genes: SPS2 [AT1G17050] or SPS1 [AT1G78510] or GPS1 [AT2G34630]

6. 15-tetracosenoate-CoA ligase, EC 6.2.1.3
   Nervonic acid + ATP + CoA -> Nervonoyl-CoA + PPi + AMP + H+  (d0)
   Genes: LACS9 [AT1G77590]

7. CYSSYNMULTI-RXN
   H2S + Acetyl-CoA + L-Serine -> CoA + Acetate + L-Cysteine  (d0)
   Genes: (OASB [AT2G43750] or CYSC1 [AT3G61440]) and SERAT2;1 [AT1G55920]

8. Plant Plastide
   0.13 L-Glutamate [d0] + 0.15 Glycine [d0] + 0.161 L-Alanine [d0] + 0.096 L-Lysine [d0] + 0.098 L-Aspartate [d0] + 0.11 L-Arginine [d0] + 0.071 L-Glutamine [d0] + 0.1 L-Serine [d0] + 0.049 L-Methionine [d0] + 0.024 L-Tryptophan [d0] + 0.074 L-Phenylalanine [d0] + 0.049 L-Tyrosine [d0] + 0.029 L-Cysteine [d0] + 0.172 L-Leucine [d0] + 0.038 L-Histidine [d0] + 0.096 L-Proline [d0] + 0.127 L-Valine [d0] + 0.096 L-Threonine [d0] + 0.083 L-Isoleucine [d0] + 0.056 L-Asparagine [d0] + 0.109 IMP [d0] + 0.109 UMP [cytosol] + 1.59 ALPHA-D-GLUCOSE [d0] + 0.13 Glycerol-3-phosphate [d0] + 0.55 4-Coumarate [cytosol] + 0.329 Palmitate [d0] + 0.015 Oleate [d0] + 0.011 ocdca [d0] + 0.0757 Oxaloacetate [d0] + 0.037 L-Malate [d0] + 0.013 Citrate [cytosol] + 0.086 cis-Aconitate [d0] + 0.039 L-Lactate [cytosol] + 0.2271 6-O-phosphonato-beta-D-fructofuranose [d0] + 0.039 UDP-xylose [d0] -> 0.039 UDP [d0]

9. RXN-7614, EC 6.2.1.26
   ATP + CoA + Succinylbenzoate <-> ADP + Phosphate + Succinylbenzoyl-CoA  (d0)
   Genes: AAE14 [AT1G30520]

10. photosystem I, EC 1.97.1.12
   hn + Plastocyanin-Reduced + Oxidized-ferredoxins -> Oxidized-Plastocyanins + Reduced-ferredoxins  (d0)
   Genes: PSAG [AT1G55670] and PSAN [AT5G64040] and PSAO [AT1G08380] and PSI-P [AT2G46820] and (PSAD-2 [AT1G03130] or PSAD-1 [AT4G02770]) and PSAF [AT1G31330] and (PSAE-2 [AT2G20260] or PSAE-1 [AT4G28750]) and psaJ [ATCG00630] and psaA [ATCG00350] and psaB [ATCG00340] and (PSAH2 [AT1G52230] or PSAH-1 [AT3G16140]) and psaC [ATCG01060] and psaI [ATCG00510] and PSAK [AT1G30380] and PSAL [AT4G12800]

11. RXN-2205, EC 2.6.1.-
   L-Methionine + 2-Oxo-5-methylthiopentanoic acid <-> Homomethionine + 4-methylthio 2-oxobutyrate  (d0)
   Genes: BCAT3 [AT3G49680]

12. RXN-2205, EC 2.6.1.-
   L-Alanine + 2-Oxo-5-methylthiopentanoic acid <-> Pyruvate + Homomethionine  (d0)
   Genes: BCAT3 [AT3G49680]